D-galactosamine and N-acetyl-D-galactosamine degradation in an organism or community that the file does not name
Subsystem of 374_genome (pavan-kumar-s/community_modelling), a genome-scale metabolic model of an organism or community that the file does not name. It holds 5 reactions and 6 genes.

- H2O + N-Acetyl-D-glucosamine 6-phosphate → Acetate + D-Glucosamine phosphate in the cytosol. N-Acetyl-D-glucosamine-6-phosphate amidohydrolase (EC 3.5.1.25, 3.5.1.80), encoded by NODE_1_115404_116528. KEGG R02059; MetaNetX MNXR95528.
- H2O + N-Acetyl-D-galactosamine 6-phosphate ⇌ Acetate + D-Galactosamine 6-phosphate in the cytosol. N-Acetyl-D-galactosamine 6-phosphate amidohydrolase (EC 3.5.1.25, 3.5.1.80), encoded by NODE_1_115404_116528. KEGG R05168; MetaNetX MNXR109369.
- H2O + D-Galactosamine 6-phosphate → H+ + NH3 + D-Tagatose 6-phosphate in the cytosol. rxn11877 (EC 5.3.1.-), encoded by NODE_1_114165_115268. KEGG R08365; MetaNetX MNXR99931.
- ATP + D-Tagatose 6-phosphate → H+ + ADP + D-Tagatose 1,6-biphosphate in the cytosol. ATP:D-tagatose-6-phosphate 1-phosphotransferase (EC 2.7.1.11), encoded by NODE_1_194756_193692 or NODE_1_137879_138811 or NODE_1_118318_119250. KEGG R03236; MetaNetX MNXR102509.
- D-Tagatose 1,6-biphosphate ⇌ Glycerone-phosphate + Glyceraldehyde3-phosphate in the cytosol. D-tagatose 1,6-bisphosphate D-glyceraldehyde-3-phosphate-lyase (glycerone-phosphate-forming) (EC 4.1.2.40), encoded by NODE_1_145841_146653. KEGG R01069; MetaNetX MNXR104798.

Genes: NODE_1_145841_146653, NODE_1_115404_116528, NODE_1_194756_193692, NODE_1_137879_138811, NODE_1_118318_119250, NODE_1_114165_115268